Isoquinoline alkaloid biosynthesis in Microlunatus phosphovorus (strain ATCC 700054 / DSM 10555 / JCM 9379 / NBRC 101784 / NCIMB 13414 / VKM Ac-1990 / NM-1)
Subsystem of Path2Models BMID000000141868, a genome-scale metabolic model of Microlunatus phosphovorus (strain ATCC 700054 / DSM 10555 / JCM 9379 / NBRC 101784 / NCIMB 13414 / VKM Ac-1990 / NM-1). It holds 4 reactions and 8 genes.
The model assigns no subsystems; reactions are grouped by the KEGG pathway of their KEGG reaction, so a group may be only a fragment of its pathway. Arrows are two-way because the pipeline did not curate directions.

reaction | equation | compartment | EC | gene rule | PMID
4-(2-Aminoethyl)-1,2-benzenediol:oxygen oxidoreductase(deaminating)(flavin-containing) | H2O + dopamine + dioxygen <=> 3,4-dihydroxyphenylacetaldehyde + NH4(+) + hydrogen peroxide | intracellular | 1.4.3.21, 1.4.3.4, 1.4.3.6, 1.4.9.2 | MLP_19140 or MLP_35100 | -
L-Tyrosine:oxygen oxidoreductase (deaminating) | H(+) + H2O + dioxygen + L-tyrosine zwitterion <=> H(+) + NH4(+) + 3-(4-hydroxyphenyl)pyruvate + hydrogen peroxide | intracellular | 1.4.3.2 | MLP_19820 or MLP_19830 or MLP_28550 or MLP_48240 | -
L-tyrosine:2-oxoglutarate aminotransferase | 2-oxoglutarate + L-tyrosine zwitterion <=> 3-(4-hydroxyphenyl)pyruvate + L-glutamate | intracellular | 2.6.1.1, 2.6.1.5, 2.6.1.57, 2.6.1.9 | MLP_19820 or MLP_19830 or MLP_28550 or MLP_48240 or MetaCyc_GHBY_4850_MONOMER | -
morphine:NAD(P)+ 6-oxidoreductase | H(+) + Morphinone + NADPH <=> morphine(1+) + NADP(+) | intracellular | 1.1.1.218 | MetaCyc_GHBY_934_MONOMER | -